Nicotinate and nicotinamide metabolism in Helicobacter pylori PeCan4
Subsystem of 765963.4 (emmamglass/Bacterial_Pathogens_GENRE_Database), a genome-scale metabolic model of Helicobacter pylori PeCan4. It holds 10 reactions and 11 genes.
The model file names no subsystems; reactions are grouped by the subsystem or pathway that their identifiers have in BiGG, VMH, KEGG or MetaCyc, so a group may be only a fragment of its pathway.
Identifiers like saga:M5M_19155 are KEGG genes, often of other species, which seem to stand in for this genome's matching genes.

1. Quinolinate Synthase, EC 2.5.1.72
   Glycerone-phosphate + Iminoaspartate → Quinolinate + 2 H2O + Phosphate + H+  (cytosol)
   Genes: saga:M5M_19155 or hpc:HPPC_06670

2. Atp:Nicotinamide-Nucleotide Adenylyltransferase, Nucleus, EC 2.7.7.1, 2.7.7.18
   Nicotinamide ribonucleotide + ATP ⇌ NAD + PPi  (cytosol)
   Genes: wsu:WS0670 or hpc:HPPC_06575

3. Rxnbwi-19.X, EC 2.7.1.23
   ATP + NAD ⇌ NADP + ADP + H+  (cytosol)
   Genes: hpc:HPPC_07575

4. Nicotinamide-D-ribonucleotide amidohydrolase, EC 3.5.1.42
   H2O + Nicotinamide ribonucleotide ⇌ NH3 + Nicotinate ribonucleotide  (cytosol)
   Genes: hpv:HPV225_0979

5. Atp:Nicotinamide-Nucleotide Adenylyltransferase, Nucleus, EC 2.7.7.1, 2.7.7.18
   Nicotinate ribonucleotide + ATP → Deamido-NAD + PPi  (cytosol)
   Genes: wsu:WS0670 or hpc:HPPC_06575

6. Nad(+) Synthetase, EC 6.3.1.5, 6.3.5.1
   ATP + NH3 + Deamido-NAD → NAD + PPi + AMP + 2 H+  (cytosol)
   Genes: hpc:HPPC_01670

7. Nicotinate D-ribonucleotide phosphohydrolase, EC 3.1.3.5
   H2O + Nicotinate ribonucleotide → Phosphate + Nicotinate D-ribonucleoside  (cytosol)
   Genes: tnr:Thena_1171 or hpc:HPPC_04685

8. Nicotinate D-ribonucleoside:orthophosphate ribosyltransferase, EC 2.4.2.1
   Nicotinate D-ribonucleoside + Phosphate ⇌ Niacin + H+ + Ribose 1-phosphate  (cytosol)
   Genes: hhr:HPSH417_05770 or grl:LPB144_01320

9. N-Ribosylnicotinamide:orthophosphate ribosyltransferase, EC 2.4.2.1
   N-Ribosylnicotinamide + Phosphate ⇌ Nicotinamide + H+ + Ribose 1-phosphate  (cytosol)
   Genes: hhr:HPSH417_05770 or grl:LPB144_01320

10. Nicotinamide ribonucleotide phosphohydrolase, EC 3.1.3.5
   H2O + Nicotinamide ribonucleotide ⇌ Phosphate + N-Ribosylnicotinamide  (cytosol)
   Genes: tnr:Thena_1171 or hpc:HPPC_04685